alpha-tomatine degradation in Roseicyclus elongatus
Subsystem of Roseibacterium-elongatum (paromita98/RECONSTRUCTION-OF-GENOME-SCALE-METABOLIC-MODEL), a genome-scale metabolic model of Roseicyclus elongatus. It holds 15 reactions and 1 gene.

1. cellobiose glucohydrolase (rxn00020_c0), EC 3.2.1.21
   H2O + CELB → 2 beta-D-Glucose  (cytosol)
   Genes: NZ_CP004372_1_2945859_2946878

2. cellobiose glucohydrolase (rxn00222_c0), EC 3.2.1.21
   H2O + CELB → 2 D-Glucose  (cytosol)
   Genes: NZ_CP004372_1_2945859_2946878

3. beta-glucosidase (methyl-alpha-D-glucoside) (rxn09978_c0), EC 3.2.1.21
   H2O + alpha-Methyl-D-glucoside ⇌ D-Glucose + Methanol  (cytosol)
   Genes: NZ_CP004372_1_2945859_2946878

4. beta-glucosidase (rxn09979_c0), EC 3.2.1.21
   H2O + beta-Methylglucoside ⇌ D-Glucose + Methanol  (cytosol)
   Genes: NZ_CP004372_1_2945859_2946878

5. beta-D-Glucosyl-2-coumarinate glucohydrolase (rxn03402_c0), EC 3.2.1.21
   H2O + beta-D-Glucosyl-2-coumarinate → D-Glucose + 2-Coumarinate  (cytosol)
   Genes: NZ_CP004372_1_2945859_2946878

6. D-Glucoside glucohydrolase (rxn06403_c0), EC 3.2.1.21
   H2O + D-Glucoside → D-Glucose + ROH  (cytosol)
   Genes: NZ_CP004372_1_2945859_2946878

7. Cyanoglycoside glucohydrolase (rxn06823_c0), EC 3.2.1.21
   H2O + Cyanoglycoside → D-Glucose + Cyanohydrin  (cytosol)
   Genes: NZ_CP004372_1_2945859_2946878

8. cellobiose glucohydrolase (rxn15007_c0), EC 3.2.1.21
   H2O + beta-Cellobiose → 2 beta-D-Glucose  (cytosol)
   Genes: NZ_CP004372_1_2945859_2946878

9. cellobiose glucohydrolase (rxn15033_c0), EC 3.2.1.21
   H2O + alpha-Cellobiose → 2 ALPHA-D-GLUCOSE  (cytosol)
   Genes: NZ_CP004372_1_2945859_2946878

10. Cyanoglycoside glucohydrolase (rxn15501_c0), EC 3.2.1.21
   H2O + Cyanoglycoside → beta-D-Glucose + Cyanohydrin  (cytosol)
   Genes: NZ_CP004372_1_2945859_2946878

11. Cyanoglycoside glucohydrolase (rxn15502_c0), EC 3.2.1.21
   H2O + Cyanoglycoside → Cyanohydrin + ALPHA-D-GLUCOSE  (cytosol)
   Genes: NZ_CP004372_1_2945859_2946878

12. beta-D-Glucosyl-2-coumarinate glucohydrolase (rxn15505_c0), EC 3.2.1.21
   H2O + beta-D-Glucosyl-2-coumarinate → beta-D-Glucose + 2-Coumarinate  (cytosol)
   Genes: NZ_CP004372_1_2945859_2946878

13. beta-D-Glucosyl-2-coumarinate glucohydrolase (rxn15506_c0), EC 3.2.1.21
   H2O + beta-D-Glucosyl-2-coumarinate → 2-Coumarinate + ALPHA-D-GLUCOSE  (cytosol)
   Genes: NZ_CP004372_1_2945859_2946878

14. 1,4-beta-D-Glucan glucohydrolase (rxn15575_c0), EC 3.2.1.21
   H2O + Cellulose → beta-D-Glucose  (cytosol)
   Genes: NZ_CP004372_1_2945859_2946878

15. Extracellular cellulose degradation (rxn90112_c0), EC 3.2.1.21
   499 H2O + Cellulose-e0 → 500 D-Glucose  (extracellular space)
   Genes: NZ_CP004372_1_2945859_2946878